AAA027J17Balanced (celawson87/reverseEcology): Auxin biosynthesis|Aromatic amino acid degradation
Organism: an organism or community that the file does not name
3 reactions and 1 gene.

1. L-Phenylalanine carboxy-lyase, EC 4.1.1.28, 4.1.1.53
   H+ + L-Phenylalanine => Phenethylamine + CO2  (cytoplasm)
   Genes: kb|g.236159.CDS.951

2. L-Tyrosine carboxy-lyase, EC 4.1.1.25, 4.1.1.28
   H+ + L-Tyrosine => CO2 + Tyramine  (cytoplasm)
   Genes: kb|g.236159.CDS.951

3. L-Tryptophan decarboxy-lyase, EC 4.1.1.28
   H+ + L-Tryptophan => CO2 + Tryptamine  (cytoplasm)
   Genes: kb|g.236159.CDS.951